ipbe_liver_stanway2019 (maureencarey/paradigm): Aminoacyl-tRNA biosynthesis
Organism: an organism or community that the file does not name
62 reactions and 52 genes.

- ATP + H+ + L-Tyrosine + tRNA(Tyr) -> Diphosphate + AMP + L-Tyrosyl-tRNA(Tyr) in the cytosol. L-Tyrosine:tRNA(Tyr) ligase (AMP-forming) (EC 6.1.1.1), encoded by PBANKA_1222800 or PBANKA_0930500.
- ATP + L-Alanine + H+ + tRNA(Ala) -> Diphosphate + AMP + L-Alanyl-tRNA in the cytosol. L-Alanine:tRNA(Ala) ligase (AMP-forming) (EC 6.1.1.7), encoded by PBANKA_1143600.
- ATP + L-Arginine + H+ + tRNA(Arg) -> Diphosphate + AMP + L-Arginyl-tRNA(Arg) in the cytosol. L-Arginine:tRNA(Arg) ligase (AMP-forming) (EC 6.1.1.19), encoded by PBANKA_1434200.
- ATP + H+ + L-Asparagine + tRNA(Asn) -> Diphosphate + AMP + L-Asparaginyl-tRNA(Asn) in the cytosol. L-Asparagine:tRNA(Asn) ligase (AMP-forming) (EC 6.1.1.22), encoded by PBANKA_0308600 or PBANKA_1109200.
- ADP + Orthophosphate + L-Glutamate + L-Asparaginyl-tRNA(Asn) -> H2O + ATP + L-Glutamine + L-Aspartyl-tRNA(Asn) in the cytosol. Asp-tRNA(Asn):L-glutamine amido-ligase (ADP-forming) (EC 6.3.5.6), encoded by PBANKA_0718100 and PBANKA_1127500.
- ATP + L-Glutamine + H+ + tRNA(Gln) -> Diphosphate + AMP + Glutaminyl-tRNA in the cytosol. L-Glutamine:tRNA(Gln) ligase (AMP-forming) (EC 6.1.1.18), encoded by PBANKA_1346600.
- ADP + Orthophosphate + L-Glutamate + Glutaminyl-tRNA <-> H2O + ATP + L-Glutamine + L-Glutamyl-tRNA(Gln) in the cytosol. Glu-tRNA(Gln):L-glutamine amido-ligase(ADP-forming) (EC 6.3.5.7), encoded by PBANKA_0718100 and PBANKA_1127500.
- ATP + H+ + L-Cysteine + tRNA(Cys) -> Diphosphate + AMP + L-Cysteinyl-tRNA(Cys) in the cytosol. L-Cysteine:tRNA(Cys) ligase (AMP-forming) (EC 6.1.1.16), encoded by PBANKA_1213600.
- ATP + Glycine + H+ + tRNA(Gly) -> Diphosphate + AMP + Glycyl-tRNA(Gly) in the cytosol. glycine:tRNA(Gly) ligase (AMP-forming) (EC 6.1.1.14), encoded by PBANKA_1022800.
- ATP + H+ + L-Histidine + tRNA(His) -> Diphosphate + AMP + L-Histidyl-tRNA(His) in the cytosol. L-Histidine:tRNA(His) ligase (AMP-forming) (EC 6.1.1.21), encoded by PBANKA_1308900.
- ATP + H+ + L-Isoleucine + tRNA(Ile) -> Diphosphate + AMP + L-Isoleucyl-tRNA(Ile) in the cytosol. L-Isoleucine:tRNA(Ile) ligase (AMP-forming) (EC 6.1.1.5), encoded by PBANKA_1347700.
- ATP + H+ + L-Leucine + tRNA(Leu) -> Diphosphate + AMP + L-Leucyl-tRNA in the cytosol. L-Leucine:tRNA(Leu) ligase (AMP-forming) (EC 6.1.1.4), encoded by PBANKA_1121700.
- ATP + L-Lysine + tRNA(Lys) -> Diphosphate + AMP + L-Lysyl-tRNA in the cytosol. L-Lysine:tRNALys ligase (AMP-forming) (EC 6.1.1.6), encoded by PBANKA_1362900.
- ATP + L-Methionine + H+ + tRNA(Met) -> Diphosphate + AMP + L-Methionyl-tRNA in the cytosol. L-Methionine:tRNAMet ligase (AMP-forming) (EC 6.1.1.10), encoded by PBANKA_0518700.
- 10-Formyltetrahydrofolate + L-Methionyl-tRNA <-> H+ + Tetrahydrofolate + N-Formylmethionyl-tRNA in the cytosol. 10-Formyltetrahydrofolate:L-methionyl-tRNA N-formyltransferase (EC 2.1.2.9), encoded by PBANKA_1411600.
- ATP + L-Phenylalanine + H+ + tRNA(Phe) -> Diphosphate + AMP + L-Phenylalanyl-tRNA(Phe) in the cytosol. L-Phenylalanine:tRNA(Ala) ligase (AMP-forming) (EC 6.1.1.20), encoded by PBANKA_0203800 and PBANKA_0102500 and PBANKA_0942900.
- ATP + H+ + L-Proline + tRNA(Pro) -> Diphosphate + AMP + L-Prolyl-tRNA(Pro) in the cytosol. L-proline:tRNA(Pro) ligase (AMP-forming) (EC 6.1.1.15), encoded by PBANKA_1429600.
- ATP + L-Serine + tRNA(Ser) -> Diphosphate + AMP + L-Seryl-tRNA(Ser) in the cytosol. L-Serine:tRNA(Ser) ligase (AMP-forming) (EC 6.1.1.11), encoded by PBANKA_0615400 or PBANKA_1431700.
- ATP + L-Threonine + tRNA(Thr) -> Diphosphate + AMP + L-Threonyl-tRNA(Thr) in the cytosol. L-Threonine:tRNA(Thr) ligase (AMP-forming) (EC 6.1.1.3), encoded by PBANKA_0922300.
- ATP + L-Tryptophan + H+ + tRNA(Trp) -> Diphosphate + AMP + L-Tryptophanyl-tRNA(Trp) in the cytosol. L-Tryptophan -tRNA(Trp) ligase (AMP-forming) (EC 6.1.1.2), encoded by PBANKA_1350700.
- ATP + H+ + L-Valine + tRNA(Val) -> Diphosphate + AMP + L-Valyl-tRNA(Val) in the cytosol. L-Valine:tRNAVal ligase (AMP-forming) (EC 6.1.1.9), encoded by PBANKA_1325600.
- ATP + tRNA(Met) + L-Selenomethionine -> Diphosphate + AMP + Selenomethionyl-tRNA(Met) in the cytosol. Selenomethionine:tRNAMet ligase (AMP-forming) (EC 6.1.1.10), encoded by PBANKA_0518700.
- ATP + L-Aspartate + H+ + tRNA(Asp) -> Diphosphate + AMP + L-Aspartyl-tRNA(Asp) in the cytosol. L-Aspartate:tRNA(Asp) ligase (AMP-forming) (EC 6.1.1.12, 6.1.1.23), encoded by PBANKA_0210200.
- ATP + L-Glutamate + H+ + tRNA(Glu) -> Diphosphate + AMP + L-Glutamyl-tRNA(Glu) in the cytosol. L-glutamate:tRNA(Glu) ligase (AMP-forming) (EC 6.1.1.17, 6.1.1.24), encoded by PBANKA_1362000.
- ATP + L-Serine + tRNA(Sec) -> Diphosphate + AMP + L-Seryl-tRNA(Sec) in the cytosol. L-serine:tRNASec ligase (AMP-forming) (EC 6.1.1.11), encoded by PBANKA_0615400 or PBANKA_1431700.
- ATP + L-Seryl-tRNA(Sec) -> ADP + O-Phosphoseryl-tRNA(Sec) in the cytosol. L-seryl-tRNA(Sec) kinase (EC 2.7.1.164), encoded by putative_PBANKA_0209400.
- H2O + Selenophosphoric acid + O-Phosphoseryl-tRNA(Sec) -> 2 Orthophosphate + L-Selenocysteinyl-tRNA(Sec) in the cytosol. selenophosphate:O-phospho-L-seryl-tRNA(Sec) selenium transferase (EC 2.9.1.2), encoded by PBANKA_0603800.
- ATP + 2 CTP + tRNA precursor -> 3 Diphosphate + tRNA with a 3' CCA end in the cytosol. CTP,CTP,ATP:tRNA cytidylyl,cytidylyl,adenylyltransferase (EC 2.7.7.72), encoded by PBANKA_0927800.
- CTP + tRNA precursor -> Diphosphate + tRNA with a 3' cytidine in the cytosol. CTP:tRNA cytidylyltransferase (EC 2.7.7.72), encoded by PBANKA_0927800.
- CTP + tRNA with a 3' cytidine -> Diphosphate + tRNA with a 3' CC end in the cytosol. CTP:tRNA cytidylyltransferase (EC 2.7.7.72), encoded by PBANKA_0927800.
- ATP + tRNA with a 3' CC end -> Diphosphate + tRNA with a 3' CCA end in the cytosol. ATP:tRNA adenylyltransferase (EC 2.7.7.72), encoded by PBANKA_0927800.
- tRNA + Dimethylallyl diphosphate <-> Diphosphate + tRNA containing 6-isopentenyladenosine in the apicoplast. delta2-isopentenyl-diphosphate:tRNA isopentenyltransferase (EC 2.5.1.75), encoded by PBANKA_0606100.
- ATP + H+ + L-Tyrosine + tRNA(Tyr) -> Diphosphate + AMP + L-Tyrosyl-tRNA(Tyr) in the apicoplast. L-Tyrosine:tRNA(Tyr) ligase (AMP-forming) (EC 6.1.1.1), encoded by PBANKA_0930500.
- ATP + L-Alanine + H+ + tRNA(Ala) -> Diphosphate + AMP + L-Alanyl-tRNA in the apicoplast. L-Alanine:tRNA(Ala) ligase (AMP-forming) (EC 6.1.1.7), encoded by PBANKA_1143600.
- ATP + L-Arginine + H+ + tRNA(Arg) -> Diphosphate + AMP + L-Arginyl-tRNA(Arg) in the apicoplast. L-Arginine:tRNA(Arg) ligase (AMP-forming) (EC 6.1.1.19), encoded by PBANKA_0814900.
- ATP + H+ + L-Asparagine + tRNA(Asn) -> Diphosphate + AMP + L-Asparaginyl-tRNA(Asn) in the apicoplast. L-Asparagine:tRNA(Asn) ligase (AMP-forming) (EC 6.1.1.22), encoded by PBANKA_1109200.
- ATP + H+ + L-Cysteine + tRNA(Cys) -> Diphosphate + AMP + L-Cysteinyl-tRNA(Cys) in the apicoplast. L-Cysteine:tRNA(Cys) ligase (AMP-forming) (EC 6.1.1.16), encoded by PBANKA_1213600.
- ATP + L-Glutamate + tRNA(Gln) -> Diphosphate + AMP + L-Glutamyl-tRNA(Gln) in the apicoplast. L-Glutamate:tRNA(Gln) ligase (AMP-forming) (EC 6.1.1.24), encoded by PBANKA_1133500.
- ATP + L-Glutamine + H+ + tRNA(Gln) -> Diphosphate + AMP + Glutaminyl-tRNA in the apicoplast. L-Glutamine:tRNA(Gln) ligase (AMP-forming) (EC 6.1.1.18), encoded by PBANKA_1346600.
- ATP + Glycine + H+ + tRNA(Gly) -> Diphosphate + AMP + Glycyl-tRNA(Gly) in the apicoplast. glycine:tRNA(Gly) ligase (AMP-forming) (EC 6.1.1.14), encoded by PBANKA_1022800.
- ATP + H+ + L-Histidine + tRNA(His) -> Diphosphate + AMP + L-Histidyl-tRNA(His) in the apicoplast. L-Histidine:tRNA(His) ligase (AMP-forming) (EC 6.1.1.21), encoded by PBANKA_0834800.
- ATP + H+ + L-Isoleucine + tRNA(Ile) -> Diphosphate + AMP + L-Isoleucyl-tRNA(Ile) in the apicoplast. L-Isoleucine:tRNA(Ile) ligase (AMP-forming) (EC 6.1.1.5), encoded by PBANKA_1440000.
- ATP + H+ + L-Leucine + tRNA(Leu) -> Diphosphate + AMP + L-Leucyl-tRNA in the apicoplast. L-Leucine:tRNA(Leu) ligase (AMP-forming) (EC 6.1.1.4), encoded by PBANKA_0702500.
- ATP + L-Lysine + tRNA(Lys) -> Diphosphate + AMP + L-Lysyl-tRNA in the apicoplast. L-Lysine:tRNALys ligase (AMP-forming) (EC 6.1.1.6), encoded by PBANKA_1025900.
- ATP + L-Methionine + H+ + tRNA(Met) -> Diphosphate + AMP + L-Methionyl-tRNA in the apicoplast. L-Methionine:tRNAMet ligase (AMP-forming) (EC 6.1.1.10), encoded by PBANKA_1203300.
- ATP + L-Phenylalanine + H+ + tRNA(Phe) -> Diphosphate + AMP + L-Phenylalanyl-tRNA(Phe) in the apicoplast. L-Phenylalanine:tRNA(Ala) ligase (AMP-forming) (EC 6.1.1.20), encoded by PBANKA_1446700.
- ATP + H+ + L-Proline + tRNA(Pro) -> Diphosphate + AMP + L-Prolyl-tRNA(Pro) in the apicoplast. L-proline:tRNA(Pro) ligase (AMP-forming) (EC 6.1.1.15), encoded by PBANKA_0826100.
- ATP + L-Serine + tRNA(Ser) -> Diphosphate + AMP + L-Seryl-tRNA(Ser) in the apicoplast. L-Serine:tRNA(Ser) ligase (AMP-forming) (EC 6.1.1.11), encoded by PBANKA_1431700.
- ATP + L-Threonine + tRNA(Thr) -> Diphosphate + AMP + L-Threonyl-tRNA(Thr) in the apicoplast. L-Threonine:tRNA(Thr) ligase (AMP-forming) (EC 6.1.1.3), encoded by PBANKA_0922300.
- ATP + L-Tryptophan + H+ + tRNA(Trp) -> Diphosphate + AMP + L-Tryptophanyl-tRNA(Trp) in the apicoplast. L-Tryptophan -tRNA(Trp) ligase (AMP-forming) (EC 6.1.1.2), encoded by PBANKA_1464700.
- ATP + H+ + L-Valine + tRNA(Val) -> Diphosphate + AMP + L-Valyl-tRNA(Val) in the apicoplast. L-Valine:tRNAVal ligase (AMP-forming) (EC 6.1.1.9), encoded by PBANKA_0409200.
- ATP + tRNA(Met) + L-Selenomethionine -> Diphosphate + AMP + Selenomethionyl-tRNA(Met) in the apicoplast. Selenomethionine:tRNAMet ligase (AMP-forming) (EC 6.1.1.10), encoded by PBANKA_1203300.
- ATP + L-Aspartate + H+ + tRNA(Asp) -> Diphosphate + AMP + L-Aspartyl-tRNA(Asp) in the apicoplast. L-Aspartate:tRNA(Asp) ligase (AMP-forming) (EC 6.1.1.12, 6.1.1.23), encoded by PBANKA_1114000.
- ATP + L-Glutamate + H+ + tRNA(Glu) -> Diphosphate + AMP + L-Glutamyl-tRNA(Glu) in the apicoplast. L-glutamate:tRNA(Glu) ligase (AMP-forming) (EC 6.1.1.17, 6.1.1.24), encoded by PBANKA_1133500.
- Queuine + tRNA guanine <-> Guanine + tRNA queuine in the cytosol. tRNA-guanosine34:queuine tRNA-D-ribosyltransferase (EC 2.4.2.29), encoded by PBANKA_0615100 or PBANKA_1010700 or PBANKA_1455600.
- tRNA guanine + 7-Aminomethyl-7-carbaguanine <-> Guanine + tRNA 7-aminomethyl-7-carbaguanine in the cytosol. tRNA-guanosine34:7-aminomethyl-7-carbaguanine tRNA-D-ribosyltransferase (EC 2.4.2.29), encoded by PBANKA_0615100 or PBANKA_1010700 or PBANKA_1455600.
- ATP + H+ + L-Threonine + HCO3- -> H2O + Diphosphate + L-Threonylcarbamoyladenylate in the cytosol. ATP:L-threonyl,bicarbonate adenylyltransferase (EC 2.7.7.87), encoded by PBANKA_0602500.
- tRNA adenine + L-Threonylcarbamoyladenylate <-> AMP + N6-L-Threonylcarbamoyladenine in tRNA in the cytosol. L-threonylcarbamoyladenylate:adenine in tRNA N6-L-threonylcarbamoyltransferase (EC 2.3.1.234), encoded by PBANKA_0514600.
- S-Adenosyl-L-methionine + 7-[(3S)-(3-Amino-3-carboxypropyl)]wyosine in tRNA(Phe) <-> S-Adenosyl-L-homocysteine + 7-[(3S)-3-Amino-3-(methoxycarbonyl)propyl]wyosine in tRNA(Phe) in the nucleus. S-adenosyl-L-methionine:tRNA(Phe) {7-[(3S)-3-amino-3-carboxypropyl]wyosine37-O}-methyltransferase (EC 2.1.1.290), encoded by PBANKA_1303600.
- S-Adenosyl-L-methionine + CO2 + 7-[(3S)-3-Amino-3-(methoxycarbonyl)propyl]wyosine in tRNA(Phe) <-> S-Adenosyl-L-homocysteine + Wybutosine in tRNA(Phe) in the nucleus. S-adenosyl-L-methionine:tRNA(Phe) {7-[(3S)-3-amino-3-(methoxycarbonyl)propyl]wyosine37-N}-methyltransferase (carbon dioxide-adding) (EC 2.3.1.231), encoded by PBANKA_1303600.
- 2 S-Adenosyl-L-methionine + Sulfur donor + N6-L-Threonylcarbamoyladenine in tRNA <-> S-Adenosyl-L-homocysteine + L-Methionine + 5'-Deoxyadenosine + 2-Methylthio-N6-L-threonylcarbamoyladenine in tRNA in the nucleus. tRNA (N6-L-threonylcarbamoyladenosine37):sulfur-donor,S-adenosyl-L-methionine C2-methylthiotransferase (EC 2.8.4.5), encoded by PBANKA_1121100.
- S-Adenosyl-L-methionine + tRNA guanine <-> S-Adenosyl-L-homocysteine + tRNA containing N1-methylguanine in the cytosol. S-adenosyl-L-methionine:tRNA guanine N1-methyltransferase; (EC 2.1.1.228), encoded by PBANKA_0815300.

Genes: PBANKA_1222800, PBANKA_0930500, PBANKA_1143600, PBANKA_1434200, PBANKA_0308600, PBANKA_1109200, PBANKA_1213600, PBANKA_1346600, PBANKA_1022800, PBANKA_1308900, PBANKA_1347700, PBANKA_1121700, PBANKA_1362900, PBANKA_0518700, PBANKA_0203800, PBANKA_0102500, PBANKA_0942900, PBANKA_1429600, PBANKA_0615400, PBANKA_1431700, PBANKA_0922300, PBANKA_1350700, PBANKA_1325600, PBANKA_0718100, PBANKA_1127500, PBANKA_1411600, PBANKA_0210200, PBANKA_1362000, PBANKA_0603800, PBANKA_0927800, PBANKA_0606100, PBANKA_0814900, PBANKA_1133500, PBANKA_0834800, PBANKA_1440000, PBANKA_0702500, PBANKA_1025900, PBANKA_1203300, PBANKA_1446700, PBANKA_0826100, PBANKA_1464700, PBANKA_0409200, PBANKA_1114000, PBANKA_0615100, PBANKA_1010700, PBANKA_1455600, PBANKA_0602500, PBANKA_1303600, PBANKA_0514600, PBANKA_1121100, PBANKA_0815300, putative_PBANKA_0209400